# Nitrogen cycle - Mogibacterium neglectum
KEGG pathway mnl01310
Organism: Mogibacterium neglectum (Prokaryotes > Bacteria > Clostridia > Mogibacterium)
Projected from a reference pathway through KEGG orthologs, so not all of it need apply to this organism.
Only part of this genome's gene assignments is listed here.
Class: Pathway map

This map is essentially the same as map00910 Nitrogen metabolism, but an emphasis here is how chemical compounds are transformed as a biogeochemical cycle and how different microorganisms are involved in specific transformation processes represented by KEGG module M numbers. They include: nitrogen fixation of converting atmospheric nitrogen to ammonia by diazotrophs, such as Rhizobium and Klebsiella, nitrification or oxidation of ammonia to nitrite and nitrate by denitrifying bacteria, such as Nitrosospira, denitrification or reduction of nitrate ultimately to molecular nitrogen by denitrifying bacteria, such as Pseudomonas, dissimilatory nitrate reduction from nitrate to ammonia by many bacteria including Enterobacteria, and annamox or anaerobic ammonium oxidation for conversion of nitrite and ammonium ion directly to molecular nitrogen by certain Planctomycetota. In the nitrogen cycle, eukaryotes are involved only in the energy-consuming assimilatory nitrate reduction. More details of organism groups responsible for each transformation step can be viewed from Taxonomy mapping.

Reactions:
  Nitrogen => Ammonia. 16 ATP + Nitrogen + 8 Reduced ferredoxin + 8 H+ + 16 H2O <=> 16 Orthophosphate + 16 ADP + 8 Oxidized ferredoxin + 2 Ammonia + Hydrogen (R05185, EC 1.18.6.1). Catalysed by nitrogenase iron protein NifH: QU661_06005, QU661_06010.
